Cardiolipin Biosynthesis CL(i-13:0/i-22:0/i-21:0/a-17:0) (SMP0060451, PW061401)

Organism: Homo sapiens
Category: Disease

Summary:
Cardiolipin (CL) is an important component of the inner mitochondrial membrane where it constitutes about 20% of the total lipid composition. It is essential for the optimal function of numerous enzymes that are involved in mitochondrial energy metabolism. (Wikipedia) Cardiolipin biosynthesis occurs mainly in the mitochondria, but there also exists an alternative synthesis route for CDP-diacylglycerol that takes place in the endoplasmic reticulum. This second route may supplement this pathway. All membrane-localized enzymes are coloured dark green in the image. First, dihydroxyacetone phosphate (or glycerone phosphate) from glycolysis is used by the cytosolic enzyme glycerol-3-phosphate dehydrogenase [NAD(+)] to synthesize sn-glycerol 3-phosphate. Second, the mitochondrial outer membrane enzyme glycerol-3-phosphate acyltransferase esterifies an acyl-group to the sn-1 position of sn-glycerol 3-phosphate to form 1-acyl-sn-glycerol 3-phosphate (lysophosphatidic acid or LPA). Third, the enzyme 1-acyl-sn-glycerol-3-phosphate acyltransferase converts LPA into phosphatidic acid (PA or 1,2-diacyl-sn-glycerol 3-phosphate) by esterifying an acyl-group to the sn-2 position of the glycerol backbone. PA is then transferred to the inner mitochondrial membrane to continue cardiolipin synthesis. Fourth, magnesium-dependent phosphatidate cytidylyltransferase catalyzes the conversion of PA into CDP-diacylglycerol. Fifth, CDP-diacylglycerol--glycerol-3-phosphate 3-phosphatidyltransferase synthesizes phosphatidylglycerophosphate (PGP). Sixth, phosphatidylglycerophosphatase and protein-tyrosine phosphatase dephosphorylates PGP to form phosphatidylglycerol (PG). Last, cardiolipin synthase catalyzes the synthesis of cardiolipin by transferring a phosphatidyl group from a second CDP-diacylglycerol to PG. It requires a divalent metal cation cofactor. Newly synthesized cardiolipins undergo remodeling, a process carried out by the enzyme tafazzin. A mutated tafazzin gene disrupts this post-synthetic remodeling and causes Barth syndrome (BTHS), an X-linked human disease (PMID: 16973164). BTHS patients seem to lack acyl specificity and consequently, many potential cardiolipin species can exist (PMID: 16226238).

Reactions and transport:
1. NADH + Dihydroxyacetone phosphate + Hydrogen Ion => NAD + Glycerol 3-phosphate; enzyme: Glycerol-3-phosphate dehydrogenase [NAD(+)], cytoplasmic (GPD1)
2. Isotridecanoyl-CoA + Glycerol 3-phosphate => Coenzyme A + LPA(i-13:0/0:0); enzyme: Glycerol-3-phosphate acyltransferase 1, mitochondrial (GPAM)
3. LPA(i-13:0/0:0) + Isodocosanoyl-CoA => Coenzyme A + PA(i-13:0/i-22:0); enzyme: 1-acyl-sn-glycerol-3-phosphate acyltransferase epsilon (AGPAT5)
4. Cytidine triphosphate + PA(i-13:0/i-22:0) => CDP-DG(i-13:0/i-22:0) + Pyrophosphate; enzyme: Phosphatidate cytidylyltransferase 2 (CDS2); EC 2.7.7.41
5. CDP-DG(i-13:0/i-22:0) + Glycerol 3-phosphate => Cytidine monophosphate + PGP(i-13:0/i-22:0); enzyme: CDP-diacylglycerol--glycerol-3-phosphate 3-phosphatidyltransferase, mitochondrial (PGS1); EC 2.7.8.5
6. Water + PGP(i-13:0/i-22:0) => PG(i-13:0/i-22:0) + Phosphate; enzyme: Phosphatidylglycerophosphatase and protein-tyrosine phosphatase 1 (PTPMT1)
7. CDP-DG(i-21:0/a-17:0) + PG(i-13:0/i-22:0) => CL(i-13:0/i-22:0/i-21:0/a-17:0) + Cytidine monophosphate; enzyme: Cardiolipin synthase (CRLS1)

Linked pathways:
Glycolysis via Dihydroxyacetone phosphate

Proteins:
Phosphatidate cytidylyltransferase 2 (CDS2, O95674); Cardiolipin synthase (CRLS1, Q9UJA2); CDP-diacylglycerol--glycerol-3-phosphate 3-phosphatidyltransferase, mitochondrial (PGS1, Q32NB8); Glycerol-3-phosphate acyltransferase 1, mitochondrial (GPAM, Q9HCL2); Glycerol-3-phosphate dehydrogenase [NAD(+)], cytoplasmic (GPD1, P21695); Phosphatidylglycerophosphatase and protein-tyrosine phosphatase 1 (PTPMT1, Q8WUK0); 1-acyl-sn-glycerol-3-phosphate acyltransferase epsilon (AGPAT5, Q9NUQ2)

Metabolites:
CDP-DG(i-13:0/i-22:0); CDP-DG(i-21:0/a-17:0); CL(i-13:0/i-22:0/i-21:0/a-17:0); Coenzyme A; Cytidine monophosphate; Cytidine triphosphate; Dihydroxyacetone phosphate; Glycerol 3-phosphate; Hydrogen Ion; Isodocosanoyl-CoA; Isotridecanoyl-CoA; LPA(i-13:0/0:0); NAD; NADH; PA(i-13:0/i-22:0); PG(i-13:0/i-22:0); PGP(i-13:0/i-22:0); Phosphate; Pyrophosphate; Water

References:
PMID 16678169, PMID 21173190, PMID 22409430, PMID 18238778, PMID 16460752, PMID 24549054, PMID 7772607, PMID 14702039, PMID 17974005